One subsystem of Pseudomonas_E_iridis_S13_bc10__testmultiplegenomes_RAST_fbamodel_SEED_model (TheMEMOLab/SalmonMicrobialGenomeAtlas_SMGA), a genome-scale metabolic model of an organism or community that the file does not name: 6 reactions and 9 genes.
The model file names no subsystems; reactions are grouped by the subsystem or pathway that their identifiers have in BiGG, VMH, KEGG or MetaCyc, so a group may be only a fragment of its pathway.

1. D-Galactonate hydro-lyase, EC 4.2.1.6
   D-Galactonate => H2O + 2-Dehydro-3-deoxy-D-galactonate  (cytosol_0)
   Genes: Pseudomonas_E_iridis_S13_bc10__testmultiplegenomes.RAST.CDS.366

2. ATP:2-dehydro-3-deoxy-galactonokinase, EC 2.7.1.178, 2.7.1.58
   ATP + 2-Dehydro-3-deoxy-D-galactonate => ADP + H+ + 2-Dehydro-3-deoxy-D-galactonate 6-phosphate  (cytosol_0)
   Genes: Pseudomonas_E_iridis_S13_bc10__testmultiplegenomes.RAST.CDS.364

3. 2 dehydro 3 deoxy D galactonate 6 phosphate D glyceraldehyde 3 phosphate lyase pyruvate forming, EC 4.1.2.21, 4.1.2.55
   2-Dehydro-3-deoxy-D-galactonate 6-phosphate <=> Pyruvate + Glyceraldehyde3-phosphate  (cytosol_0)
   Genes: Pseudomonas_E_iridis_S13_bc10__testmultiplegenomes.RAST.CDS.365

4. UDPglucose 4-epimerase, EC 5.1.3.2
   UDP-glucose <=> UDP-galactose  (cytosol_0)
   Genes: Pseudomonas_E_iridis_S13_bc10__testmultiplegenomes.RAST.CDS.2937 or Pseudomonas_E_iridis_S13_bc10__testmultiplegenomes.RAST.CDS.664 or Pseudomonas_E_iridis_S13_bc10__testmultiplegenomes.RAST.CDS.430 or Pseudomonas_E_iridis_S13_bc10__testmultiplegenomes.RAST.CDS.5228

5. D-Galactose:NAD+ 1-oxidoreductase, EC 1.1.1.48
   NAD + Galactose <=> NADH + H+ + D-Galactono-1,4-lactone  (cytosol_0)
   Genes: Pseudomonas_E_iridis_S13_bc10__testmultiplegenomes.RAST.CDS.1987

6. N-Acetyl-D-galactosamine 6-phosphate amidohydrolase, EC 3.5.1.25
   H2O + N-Acetyl-D-galactosamine 6-phosphate <=> Acetate + D-Galactosamine 6-phosphate  (cytosol_0)
   Genes: Pseudomonas_E_iridis_S13_bc10__testmultiplegenomes.RAST.CDS.3434

Subsystem: Galactose metabolism